Pathway: Exopolysaccharide biosynthesis - Cutibacterium acnes subsp. defendens ATCC 11828
KEGG pathway pad00543
Organism: Cutibacterium acnes subsp. defendens ATCC 11828 (Prokaryotes > Bacteria > Actinomycetota > Cutibacterium)
Derived from the reference map by orthology, which does not show that the pathway is active here.
Only part of this genome's gene assignments is listed here.
Class: Metabolism > Glycan biosynthesis and metabolism

[Genes]
* TIIST44_01645: serine acetyltransferase [K00640; EC 2.3.1.30]
* TIIST44_08370: glycosyltransferase, group 4 family protein [K02851; EC 2.7.8.33, 2.7.8.35]
